Path2Models BMID000000140312: Zeatin biosynthesis
Organism: Brachyspira hyodysenteriae (strain ATCC 49526 / WA1)
1 reaction and 1 gene.
The model assigns no subsystems; reactions are grouped by the KEGG pathway of their KEGG reaction, so a group may be only a fragment of its pathway. Arrows are two-way because the pipeline did not curate directions.

- Dimethylallyl diphosphate + polynucleotide <-> diphosphate(3-) + tRNA containing 6-isopentenyladenosine in the intracellular. delta2-isopentenyl-diphosphate:tRNA isopentenyltransferase (EC 2.5.1.75, 2.5.1.8), encoded by BHWA1_00671.